One subsystem of iFLAV (SBGlab/iFLAV), a genome-scale metabolic model of Pseudomonas putida KT2440: 3 reactions and 3 genes.
The model file names no subsystems; reactions are grouped by the subsystem or pathway that their identifiers have in BiGG, VMH, KEGG or MetaCyc, so a group may be only a fragment of its pathway.

1. adenosylcobinamide phosphate synthase, EC 6.3.1.10
   adenosyl cobyric acid + 1 Aminopropan 2 ol + ATP -> Adenosyl_cobinamide + ADP + H + Phosphate  (cytosol)
   Genes: PP_1676 and PP_1675

2. adenosylcobinamide phosphate synthase, EC 6.3.1.10
   adenosyl cobyric acid + D 1 Aminopropan 2 ol O phosphate + ATP -> Adenosyl cobinamide phosphate + ADP + H + Phosphate  (cytosol)
   Genes: PP_1676 and PP_1675

3. cob II yrinic acid a c diamide reductase
   2 Cob II yrinate a c diamide + Nicotinamide adenine dinucleotide reduced -> 2 Cob I yrinate a c diamide + H + NAD+  (cytosol)
   Genes: PP_1674

Genes: PP_1676, PP_1675, PP_1674

Subsystem: Vitamins and Cofactor Biosynthesis